Valine, leucine and isoleucine degradation in Salmonella typhimurium (strain LT2 / SGSC1412 / ATCC 700720)
Subsystem of Path2Models BMID000000141143, a genome-scale metabolic model of Salmonella typhimurium (strain LT2 / SGSC1412 / ATCC 700720). It holds 22 reactions and 17 genes.
The model assigns no subsystems; reactions are grouped by the KEGG pathway of their KEGG reaction, so a group may be only a fragment of its pathway. Arrows are two-way because the pipeline did not curate directions.

- CoA + acetoacetyl-CoA(4-) <=> 2 acetyl-CoA(4-) in the intracellular. Acetyl-CoA:acetyl-CoA C-acetyltransferase (EC 2.3.1.16, 2.3.1.9), encoded by yqeF [STM3019].
- CoA + 2-methylacetoacetyl-CoA(4-) <=> acetyl-CoA(4-) + propionyl-CoA(4-) in the intracellular. acetyl-CoA:propanoyl-CoA 2-C-acetyltransferase (EC 2.3.1.16, 2.3.1.9), encoded by yfcY [STM2389] or fadA [STM3982].
- CoA + NAD(+) + (S)-methylmalonate semialdehyde <=> NADH(2-) + CO(2) + propionyl-CoA(4-) in the intracellular. (S)-Methylmalonate semialdehyde:NAD+ oxidoreductase (CoA-propanoylating) (EC 1.2.1.27), encoded by STM4421.
- 2 H(+) + (S)-3-methyl-2-oxovalerate + Thiamine diphosphate <=> CO(2) + 2-Methyl-1-hydroxybutyl-TPP in the intracellular. R07603 (EC 1.2.4.4), encoded by lpdA [STM0154].
- H(+) + [Dihydrolipoyllysine-residue (2-methylpropanoyl)transferase] S-(2-methylbutanoyl)dihydrolipoyllysine + Thiamine diphosphate <=> 2-Methyl-1-hydroxybutyl-TPP + Enzyme N6-(lipoyl)lysine in the intracellular. R07604 (EC 1.2.4.4), encoded by lpdA [STM0154].
- H(+) + NADH(2-) + Enzyme N6-(lipoyl)lysine <=> dihydrolipoylprotein + NAD(+) in the intracellular. enzyme N6-(dihydrolipoyl)lysine:NAD+ oxidoreductase (EC 1.8.1.4), encoded by lpdA [STM0154] or sucA [STM0736] or sucB [STM0737] or aceE [STM0152] or aceF [STM0153].
- dihydrolipoylprotein + 2-methylbutanoyl-CoA <=> CoA + [Dihydrolipoyllysine-residue (2-methylpropanoyl)transferase] S-(2-methylbutanoyl)dihydrolipoyllysine in the intracellular. (S)-2-methylbutanoyl-CoA:enzyme N6-(dihydrolipoyl)lysine S-(2-methylbutanoyl)transferase (EC 2.3.1.168), encoded by lpdA [STM0154].
- 3-hydroxy-2-isobutyrate + NAD(+) <=> H(+) + NADH(2-) + (S)-methylmalonate semialdehyde in the intracellular. 3-Hydroxy-2-methylpropanoate:NAD+ oxidoreductase (EC 1.1.1.31, 1.1.1.35), encoded by yfcX [STM2388] or fadB [STM3983].
- 2-oxoglutarate + (S)-3-aminoisobutyric acid zwitterion <=> L-glutamate + (S)-methylmalonate semialdehyde in the intracellular. L-3-amino-isobutanoate:2-oxoglutarate aminotransferase (EC 2.6.1.22), encoded by gabT [STM2792].
- 3-methyl-2-oxobutanoate + L-glutamate <=> L-valine zwitterion + 2-oxoglutarate in the intracellular. L-Valine:2-oxoglutarate aminotransferase (EC 2.6.1.42, 2.6.1.6), encoded by ilvE [STM3903] or yfbQ [STM2331] or avtA [STM3665] or MetaCyc_GH9O_4838_MONOMER.
- 2-oxoglutarate + L-isoleucine zwitterion <=> (S)-3-methyl-2-oxovalerate + L-glutamate in the intracellular. L-Isoleucine:2-oxoglutarate aminotransferase (EC 2.6.1.42, 2.6.1.67), encoded by ilvE [STM3903] or MetaCyc_GH9O_4838_MONOMER.
- H2O + L-isoleucine zwitterion + dioxygen <=> NH4(+) + hydrogen peroxide + (S)-3-methyl-2-oxovalerate in the intracellular. L-Isoleucine:oxygen oxidoreductase (deaminating) (EC 1.4.3.2), encoded by ilvE [STM3903].
- H(+) + NADH(2-) + NH4(+) + 4-methyl-2-oxopentanoate <=> L-leucine zwitterion + H2O + NAD(+) in the intracellular. L-leucine:NAD+ oxidoreductase (deaminating) (EC 1.4.1.9), encoded by ilvE [STM3903].
- 4-methyl-2-oxopentanoate + L-glutamate <=> L-leucine zwitterion + 2-oxoglutarate in the intracellular. L-Leucine:2-oxoglutarate aminotransferase (EC 2.6.1.42, 2.6.1.6, 2.6.1.67), encoded by ilvE [STM3903] or MetaCyc_GH9O_4838_MONOMER.
- H(+) + NADH(2-) + 2-methylacetoacetyl-CoA(4-) <=> (2S,3S)-3-hydroxy-2-methylbutanoyl-CoA(4-) + NAD(+) in the intracellular. (2S,3S)-3-hydroxy-2-methylbutanoyl-CoA:NAD+ oxidoreductase (EC 1.1.1.178, 1.1.1.35), encoded by yfcX [STM2388] or fadB [STM3983].
- H2O + 2-methylbut-2-enoyl-CoA <=> (2S,3S)-3-hydroxy-2-methylbutanoyl-CoA(4-) in the intracellular. (2S,3S)-3-Hydroxy-2-methylbutanoyl-CoA hydro-liase (EC 4.2.1.17), encoded by yfcX [STM2388] or fadB [STM3983].
- H(+) + NADH(2-) + NH4(+) + 3-methyl-2-oxobutanoate <=> L-valine zwitterion + H2O + NAD(+) in the intracellular. L-Valine:NAD+ oxidoreductase(deaminating) (EC 1.4.1.23, 1.4.1.9), encoded by yfbQ [STM2331] or avtA [STM3665] or ilvE [STM3903].
- H2O + methacrylyl-CoA <=> (S)-3-hydroxyisobutyryl-CoA in the intracellular. (S)-3-Hydroxyisobutyryl-CoA hydro-lyase (EC 4.2.1.17), encoded by yfcX [STM2388] or fadB [STM3983].
- AH2 + methacrylyl-CoA <=> isobutyryl-CoA + an oxidized electron acceptor in the intracellular. 2-methylpropanoyl-CoA:(acceptor) 2,3-oxidoreductase (EC 1.3.8.1, 1.3.8.7, 1.3.99.-, 1.3.99.12), encoded by STM0857.
- AH2 + 2-methylbut-2-enoyl-CoA <=> 2-methylbutanoyl-CoA + an oxidized electron acceptor in the intracellular. (S)-2-methylbutanoyl-CoA:acceptor 2,3-oxidoreductase (EC 1.3.8.1, 1.3.8.7, 1.3.99.12, 1.3.99.2, 1.3.99.3), encoded by STM0857.
- H(+) + isovaleryl-CoA + FAD <=> H(+) + FADH2 + 3-methylbut-2-enoyl-CoA in the intracellular. 3-methylbutanoyl-CoA:(acceptor) 2,3-oxidoreductase (EC 1.3.8.4, 1.3.8.7, 1.3.99.10, 1.3.99.3), encoded by STM0857.
- H2O + 3-methylbut-2-enoyl-CoA <=> 3-hydroxyisovaleryl-CoA in the intracellular. 3-Hydroxyisopentyl-CoA hydro-lyase (EC 4.2.1.17), encoded by yfcX [STM2388] or fadB [STM3983].

Genes: lpdA, sucA, sucB, aceE, aceF, yqeF, yfcX, fadB, ilvE, yfbQ, avtA, MetaCyc_GH9O_4838_MONOMER, yfcY, fadA, STM4421, gabT, STM0857